A KEGG organism pathway
Organism: Bradyrhizobium sp. RDM4 (Prokaryotes > Bacteria > Alphaproteobacteria > Bradyrhizobium)
The steps and any description are KEGG's general ones. This genome's genes are matched to them by orthology.
Only part of this genome's gene assignments is listed here.

Reactions:
* Malonyl-[acp] methyl ester => 3-Ketoglutaryl-[acp] methyl ester. Malonyl-[acp] methyl ester + Malonyl-[acyl-carrier protein] <=> 3-Ketoglutaryl-[acp] methyl ester + CO2 + Acyl-carrier protein (R10115, EC 2.3.1.41). Catalysed by 3-oxoacyl-[acyl-carrier-protein] synthase I: fabB (ACKN7S_09525).
* Enoylglutaryl-[acp] methyl ester => Glutaryl-[acp] methyl ester. Enoylglutaryl-[acp] methyl ester + NADPH + H+ <=> Glutaryl-[acp] methyl ester + NADP+ (R10118, EC 1.3.1.10). Catalysed by enoyl-[acyl-carrier protein] reductase I: fabI (ACKN7S_00680), fabI (ACKN7S_09530), fabI (ACKN7S_37575).
* Glutaryl-[acp] methyl ester => 3-Ketopimeloyl-[acp] methyl ester. Glutaryl-[acp] methyl ester + Malonyl-[acyl-carrier protein] <=> 3-Ketopimeloyl-[acp] methyl ester + CO2 + Acyl-carrier protein (R10119, EC 2.3.1.41). Catalysed by 3-oxoacyl-[acyl-carrier-protein] synthase I: fabB.
* Enoylpimeloyl-[acp] methyl ester => Pimeloyl-[acyl-carrier protein] methyl ester. Enoylpimeloyl-[acp] methyl ester + NADPH + H+ <=> Pimeloyl-[acyl-carrier protein] methyl ester + NADP+ (R10122, EC 1.3.1.10). Catalysed by enoyl-[acyl-carrier protein] reductase I: fabI.
* Dethiobiotin => Biotin. Dethiobiotin + Sulfur donor + 2 S-Adenosyl-L-methionine + 2 e- + 2 H+ <=> Biotin + 2 L-Methionine + 2 5'-Deoxyadenosine (R01078, EC 2.8.1.6). Catalysed by biotin synthase: bioB (ACKN7S_40060).
* Biotin sulfoxide => Biotin. Biotin sulfoxide + NADPH + H+ <=> Biotin + NADP+ + H2O (R10127, EC 1.-.-.-). Catalysed by biotin/methionine sulfoxide reductase: ACKN7S_16005.

This pathway is Biotin metabolism - Bradyrhizobium sp. RDM4.
KEGG pathway brar00780
Class: Metabolism > Metabolism of cofactors and vitamins
